Extracellular exchange in Achromobacter
Subsystem of Ax_model_Jan_17_2025 (sDiegoMart/coralme), a genome-scale metabolic model of Achromobacter. It holds 345 reactions.

Boundary reactions, extracellular space, both ways: Phosphate; CO2; Iron (Fe3+); H+; Manganese; Succinate; Fe2+; Zinc; Magnesium; Calcium; Nickel; Copper; Selenate; Co2+; H2O; Molybdate; Sulfate; Ammonium; Potassium; Sodium; Chloride; O2; Tungstate; Selenite.
Boundary reactions, extracellular space, leaves the system: L-Methionine; L-Methionine Sulfoxide; N-Acetyl-D-glucosamine; Cellobiose; L-Carnitine; Hypoxanthine; L-Isoleucine; Choline; L-Lactate; L-Leucine; D-Gluconate; Nitrate; Ornithine; L-Glutamine; L-Proline; Glycerol; D-Mannose; Adenine; 4-Aminobutanoate; Acetate; 2-Oxoglutarate; L-Alanine; L-Arginine; L-Aspartate; Pyruvate; Thymidine; D-Ribose; L-Tyrosine; Cytidine; Deoxycytidine; Fumarate; D-Sorbitol; L-Glutamate; Guanine; Biotin; Putrescine; Spermidine; Thymine; Xanthosine; D-Glucose; Allantoin; Uracil; L-Valine; Xanthine; Deoxyguanosine; L-Arabinose; D-Fructose; D-Galactose; D-Xylose; Deoxyuridine; Formate; Glycine; Hydrogen; L-Lysine; L-Serine; Thiamin; L-Tryptophan; Deoxyinosine; FMN; Oxidized glutathione; Trimethylamine N-oxide; Acetaldehyde; Melibiose; Sucrose; Trehalose; Hexadecenoate (n-C16:1); D-Lactate; Tetradecenoate (n-C14:1); Hydrogen sulfide; Reduced glutathione; Meso-2,6-Diaminoheptanedioate; N-Acetylneuraminate; AMP; Dihydroxyacetone; L-Fucose; D-Methionine; L-tartrate; Taurine; Maltopentaose; D-Glyceraldehyde; D-Glucuronate; NMN; Urea; D-Fructose 6-phosphate; L-Rhamnose; Tetradecanoate (n-C14:0); Glycolate; D-Glucose 6-phosphate; 2-Dehydro-3-deoxy-D-gluconate; S-Methyl-L-methionine; D-Galactarate; L-Idonate; Indole; 3-hydroxycinnamic acid; Acetoacetate; N-Acetyl-D-mannosamine; D-Galacturonate; Adenosine; Inosine; Glycerol 3-phosphate; Butyrate (n-C4:0); Lactose; Octadecanoate (n-C18:0); Cob(I)alamin; Nicotinate; Deoxyadenosine; D-Serine; D-Glucosamine 6-phosphate; 1,5-Diaminopentane; Octadecenoate (n-C18:1); Cyanate; D-Galactonate; Glycine betaine; Sulfite; L-Ascorbate; Beta-Alanine; Agmatine; Myo-Inositol hexakisphosphate; Phosphonate; Hexanoate (n-C6:0); L-Lyxose; N-Acetylmuramate; Decanoate (n-C10:0); D-Allose; Octanoate (n-C8:0); Gamma-butyrobetaine; L-Xylulose; GDP; GTP; Trimethylamine; D-Fructuronate; Maltotriose; Cobinamide; Aerobactin; Coprogen; Methane; Adenosylcobalamin; Propionate (n-C3:0); Nitric oxide; Flavin adenine dinucleotide oxidized; Methanol; Fe(III)dicitrate; Fe(III)hydroxamate; Ferrichrome; Fe-enterobactin; Generic ferrioxamine-Fe-III; 3 AMP; Guanosine 3 phosphate; 3 UMP; (R)-Glycerate.
Boundary reactions, extracellular space, leaves the system: (enterobacterial common antigen)x4 core oligosaccharide lipid A; D-Malate; Mercury charged 2; Protoheme; Methanesulfonate; 2',3'-Cyclic AMP; 2',3'-Cyclic GMP; 2',3'-Cyclic UMP; Sulfoacetate; Butanesulfonate; Ethanesulfonate; Tyramine; IMP; Fe(III)hydoxamate, unloaded; 2,3-diaminopropionate; Cadmium; Enterochelin; Ferrichrome minus Fe(III); Cys Gly; N,N'-diacetylchitobiose; GMP; Hydrogen peroxide; UMP; Pyridoxamine; Fructoselysine; Phosphoethanolamine KDO(2)-lipid (A); Hepta-acylated core oligosaccharide lipid A (E. coli); Ethanolamine; Hexadecanoate (n-C16:0); D-Glucarate; D-Alanine; D-Mannitol; Maltose; (R)-Pantothenate; L-Asparagine; Citrate; L-Malate; Nitrite; D-Glucosamine; Myo-Inositol; L-Phenylalanine; L-Threonine; Uridine; Dodecanoate (n-C12:0); Alpha-D-Ribose 5-phosphate; Glycerol 2-phosphate; Hepta-acylated KDO(2)-lipid (A); CMP; Maltohexaose; Cytosine; Ethanol; Sn-Glycero-3-phosphoethanolamine; Phenylacetaldehyde; L-Histidine; Dimethyl sulfoxide; (S)-Propane-1,2-diol; Phenylpropanoate; N-Acetyl-D-glucosamine 1-phosphate; Galactitol; D-Glucuronate 1-phosphate; L-Threonine O-3-phosphate; Formaldehyde; Pyridoxine; N-Acetyl-D-galactosamine; Sulfur dioxide; Dimethyl sulfide; N-Acetyl-D-galactosamine 1-phosphate; Hydrogen cyanide; Phosphotyrosine; UDP-N-acetyl-D-glucosamine; UDP-N-acetyl-D-galactosamine; UDPglucose; UDPgalactose; UDP-D-glucuronate; 1,4-alpha-D-glucan; O-Phospho-L-serine; Xanthosine 5'-phosphate; DAMP; DIMP C10H12N4O7P; Isethionic acid; Arsenite; Thiocyanate; Ferric 2,3-dihydroxybenzoylserine; Ferroxamine minus Fe(3); Sn-Glycero-3-phosphocholine; Glycerophosphoglycerol; Sn-Glycero-3-phospho-1-inositol; Glycerophosphoserine; Phenethylamine; 3,4-Dihydroxyphenylacetaldehyde; L-Cysteine; Guanosine; Orotate; 2(alpha-D-Mannosyl)-D-glycerate; L-methionine-R-sulfoxide; DGMP; 4-Hydroxyphenylacetaldehyde; 3-(3-hydroxy-phenyl)propionate; D-Mannose 6-phosphate; Thiosulfate; Nitrous oxide; Maltotetraose; D-Alanyl-D-alanine; DTMP; Lipoate; Pyridoxal; D-Glucose 1-phosphate; L-Prolinylglycine; Beta D-Galactose; DUMP; (R)-Propane-1,2-diol; Superoxide anion; Alpha-D-Galactose 1-phosphate; DCMP; 2',3'-Cyclic CMP; 3 CMP; Urate; Shikimate; Coprogen unloaded (no Fe(III)); Silver; D-Cysteine; O-Acetyl-L-serine; Cu+; Aerobactin minus Fe3; Dopamine; D-tartrate; L-Galactonate; L-Homoserine; D-Carnitine; L-alanine-D-glutamate-meso-2,6-diaminoheptanedioate-D-alanine; 5-Dehydro-D-gluconate; L-alanine-D-glutamate-meso-2,6-diaminoheptanedioate; Psicoselysine; N-Acetyl-D-glucosamine(anhydrous)N-Acetylmuramic acid; Propanal; L-alanine-D-glutamate; 5-Methylthio-D-ribose; L-alanine-L-glutamate; Tetracycline; Minocycline; Arbutin; D-Xylonate; (2R,4S)-2-methyl-2,3,3,4-tetrahydroxytetrahydrofuran; Doxorubicin; 2,3-Dihydroxypropane-1-sulfonate; Cesium ion; Fusidic acid; Methylphosphonic acid; Chloramphenicol; Novobiocin.
Boundary reactions, extracellular space, leaves the system: 2 Deoxy D glucose; Sulphoquinovose; 4-aminobenzoyl-glutamate; Rifampin; 1-O-methyl-Beta-D-glucuronate; Quinate; 3-Hydroxypropanoate; Gly asp L; Gly glu L; L alanylglycine; Gly pro L; Ala L asp L; Ala Gln; Ala L glu L; Ala His; Ala Leu; Ala L Thr L; Gly asn L; Gly Gln; Gly Met; Met L ala L.